One subsystem of Path2Models BMID000000141380, a genome-scale metabolic model of Granulicella tundricola MP5ACTX9: 1 reaction and 1 gene.
The model assigns no subsystems; reactions are grouped by the KEGG pathway of their KEGG reaction, so a group may be only a fragment of its pathway. Arrows are two-way because the pipeline did not curate directions.

1. R04257, EC 1.14.-.-
   piceatannol ⇌ trans-resveratrol  (intracellular)
   Genes: AciX9_0368

Subsystem: Stilbenoid, diarylheptanoid and gingerol biosynthesis